sucrose degradation VII (sucrose 3-dehydrogenase) in an organism or community that the file does not name
Subsystem of Oscillatoria-nigro-viridis (paromita98/RECONSTRUCTION-OF-GENOME-SCALE-METABOLIC-MODEL), a genome-scale metabolic model of an organism or community that the file does not name. It holds 3 reactions.

reaction | equation | compartment | EC | gene rule | PMID
ATP:D-fructose 6-phosphotransferase | ATP + D-Fructose → H+ + ADP + D-fructose-6-phosphate | cytosol | 2.7.1.4 | - | -
ATP:D-fructose 6-phosphotransferase | ATP + D-Fructose → H+ + ADP + 6-O-phosphonato-beta-D-fructofuranose | cytosol | 2.7.1.4 | - | -
ATP:D-fructose 6-phosphotransferase | ATP + FRUCTOSE → H+ + ADP + 6-O-phosphonato-beta-D-fructofuranose | cytosol | 2.7.1.4 | - | -